A KEGG organism pathway
Organism: Fructobacillus americanaquae (Prokaryotes > Bacteria > Bacilli > Fructobacillus) (part 1 of 3)
Derived from the reference map by orthology, which does not show that the pathway is active here.

## Reaction sequence 1
Step 1: Acetyl-[acyl-carrier protein] + Malonyl-[acyl-carrier protein] <=> Acetoacetyl-[acp]. Acetyl-[acyl-carrier protein] + Malonyl-[acyl-carrier protein] <=> Acetoacetyl-[acp] + CO2 + Acyl-carrier protein (R04355, EC 2.3.1.179). Catalysed by 3-oxoacyl-[acyl-carrier-protein] synthase II: fabF (M3M36_04650).
Step 2: Acetoacetyl-[acp] <=> (3R)-3-Hydroxybutanoyl-[acyl-carrier protein]. (3R)-3-Hydroxybutanoyl-[acyl-carrier protein] + NADP+ <=> Acetoacetyl-[acp] + NADPH + H+ (R04533, EC 1.1.1.100). Catalysed by 3-oxoacyl-[acyl-carrier protein] reductase: M3M36_01465, M3M36_04645, M3M36_05455.
Step 3: (3R)-3-Hydroxybutanoyl-[acyl-carrier protein] <=> But-2-enoyl-[acyl-carrier protein]. (3R)-3-Hydroxybutanoyl-[acyl-carrier protein] <=> But-2-enoyl-[acyl-carrier protein] + H2O (R04428, EC 4.2.1.59). Catalysed by 3-hydroxyacyl-[acyl-carrier-protein] dehydratase: fabZ (M3M36_04615), fabZ (M3M36_04660).
Step 4: But-2-enoyl-[acyl-carrier protein] <=> Butyryl-[acp]. Butyryl-[acp] + NAD+ <=> But-2-enoyl-[acyl-carrier protein] + NADH + H+ (R04429, EC 1.3.1.9). Catalysed by enoyl-[acyl-carrier protein] reductase II: M3M36_04635.
Step 5: Butyryl-[acp] + Malonyl-[acyl-carrier protein] <=> 3-Oxohexanoyl-[acp]. Butyryl-[acp] + Malonyl-[acyl-carrier protein] <=> 3-Oxohexanoyl-[acp] + CO2 + Acyl-carrier protein (R04952, EC 2.3.1.179). Catalysed by 3-oxoacyl-[acyl-carrier-protein] synthase II: fabF.
Step 6: 3-Oxohexanoyl-[acp] <=> (3R)-3-Hydroxyhexanoyl-[acyl-carrier protein]. (3R)-3-Hydroxyhexanoyl-[acyl-carrier protein] + NADP+ <=> 3-Oxohexanoyl-[acp] + NADPH + H+ (R04953, EC 1.1.1.100). Catalysed by 3-oxoacyl-[acyl-carrier protein] reductase: M3M36_01465, M3M36_04645, M3M36_05455.
Step 7: (3R)-3-Hydroxyhexanoyl-[acyl-carrier protein] <=> trans-Hex-2-enoyl-[acp]. (3R)-3-Hydroxyhexanoyl-[acyl-carrier protein] <=> trans-Hex-2-enoyl-[acp] + H2O (R04954, EC 4.2.1.59). Catalysed by 3-hydroxyacyl-[acyl-carrier-protein] dehydratase: fabZ.
Step 8: trans-Hex-2-enoyl-[acp] <=> Hexanoyl-[acp]. Hexanoyl-[acp] + NAD+ <=> trans-Hex-2-enoyl-[acp] + NADH + H+ (R04955, EC 1.3.1.9). Catalysed by enoyl-[acyl-carrier protein] reductase II: M3M36_04635.
Step 9: Hexanoyl-[acp] + Malonyl-[acyl-carrier protein] <=> 3-Oxooctanoyl-[acp]. Hexanoyl-[acp] + Malonyl-[acyl-carrier protein] <=> 3-Oxooctanoyl-[acp] + CO2 + Acyl-carrier protein (R04957, EC 2.3.1.179). Catalysed by 3-oxoacyl-[acyl-carrier-protein] synthase II: fabF.
Step 10: 3-Oxooctanoyl-[acp] <=> (3R)-3-Hydroxyoctanoyl-[acyl-carrier protein]. (3R)-3-Hydroxyoctanoyl-[acyl-carrier protein] + NADP+ <=> 3-Oxooctanoyl-[acp] + NADPH + H+ (R04536, EC 1.1.1.100). Catalysed by 3-oxoacyl-[acyl-carrier protein] reductase: M3M36_01465, M3M36_04645, M3M36_05455.
Step 11: (3R)-3-Hydroxyoctanoyl-[acyl-carrier protein] <=> trans-Oct-2-enoyl-[acp]. (3R)-3-Hydroxyoctanoyl-[acyl-carrier protein] <=> trans-Oct-2-enoyl-[acp] + H2O (R04537, EC 4.2.1.59). Catalysed by 3-hydroxyacyl-[acyl-carrier-protein] dehydratase: fabZ.
Step 12: trans-Oct-2-enoyl-[acp] <=> Octanoyl-[acp]. Octanoyl-[acp] + NAD+ <=> trans-Oct-2-enoyl-[acp] + NADH + H+ (R04958, EC 1.3.1.9). Catalysed by enoyl-[acyl-carrier protein] reductase II: M3M36_04635.
Step 13: Octanoyl-[acp] + Malonyl-[acyl-carrier protein] <=> 3-Oxodecanoyl-[acp]. Octanoyl-[acp] + Malonyl-[acyl-carrier protein] <=> 3-Oxodecanoyl-[acp] + CO2 + Acyl-carrier protein (R04960, EC 2.3.1.179). Catalysed by 3-oxoacyl-[acyl-carrier-protein] synthase II: fabF.
Step 14: 3-Oxodecanoyl-[acp] <=> (3R)-3-Hydroxydecanoyl-[acyl-carrier protein]. (3R)-3-Hydroxydecanoyl-[acyl-carrier protein] + NADP+ <=> 3-Oxodecanoyl-[acp] + NADPH (R04534, EC 1.1.1.100). Catalysed by 3-oxoacyl-[acyl-carrier protein] reductase: M3M36_01465, M3M36_04645, M3M36_05455.
Step 15: (3R)-3-Hydroxydecanoyl-[acyl-carrier protein] <=> trans-Dec-2-enoyl-[acp]. (3R)-3-Hydroxydecanoyl-[acyl-carrier protein] <=> trans-Dec-2-enoyl-[acp] + H2O (R04535, EC 4.2.1.59). Catalysed by 3-hydroxyacyl-[acyl-carrier-protein] dehydratase: fabZ.
Step 16: trans-Dec-2-enoyl-[acp] <=> Decanoyl-[acp]. Decanoyl-[acp] + NAD+ <=> trans-Dec-2-enoyl-[acp] + NADH + H+ (R04961, EC 1.3.1.9). Catalysed by enoyl-[acyl-carrier protein] reductase II: M3M36_04635.
Step 17: Decanoyl-[acp] + Malonyl-[acyl-carrier protein] <=> 3-Oxododecanoyl-[acp]. Decanoyl-[acp] + Malonyl-[acyl-carrier protein] <=> 3-Oxododecanoyl-[acp] + CO2 + Acyl-carrier protein (R04963, EC 2.3.1.179). Catalysed by 3-oxoacyl-[acyl-carrier-protein] synthase II: fabF.
Step 18: 3-Oxododecanoyl-[acp] <=> (3R)-3-Hydroxydodecanoyl-[acyl-carrier protein]. (3R)-3-Hydroxydodecanoyl-[acyl-carrier protein] + NADP+ <=> 3-Oxododecanoyl-[acp] + NADPH + H+ (R04964, EC 1.1.1.100). Catalysed by 3-oxoacyl-[acyl-carrier protein] reductase: M3M36_01465, M3M36_04645, M3M36_05455.
Step 19: (3R)-3-Hydroxydodecanoyl-[acyl-carrier protein] <=> trans-Dodec-2-enoyl-[acp]. (3R)-3-Hydroxydodecanoyl-[acyl-carrier protein] <=> trans-Dodec-2-enoyl-[acp] + H2O (R04965, EC 4.2.1.59). Catalysed by 3-hydroxyacyl-[acyl-carrier-protein] dehydratase: fabZ.
Step 20: trans-Dodec-2-enoyl-[acp] <=> Dodecanoyl-[acyl-carrier protein]. Dodecanoyl-[acyl-carrier protein] + NAD+ <=> trans-Dodec-2-enoyl-[acp] + NADH + H+ (R04724, EC 1.3.1.9). Catalysed by enoyl-[acyl-carrier protein] reductase II: M3M36_04635.
Step 21: Dodecanoyl-[acyl-carrier protein] + Malonyl-[acyl-carrier protein] <=> 3-Oxotetradecanoyl-[acp]. Dodecanoyl-[acyl-carrier protein] + Malonyl-[acyl-carrier protein] <=> 3-Oxotetradecanoyl-[acp] + CO2 + Acyl-carrier protein (R04726, EC 2.3.1.179). Catalysed by 3-oxoacyl-[acyl-carrier-protein] synthase II: fabF.
Step 22: 3-Oxotetradecanoyl-[acp] <=> (3R)-3-Hydroxytetradecanoyl-[acyl-carrier protein]. (3R)-3-Hydroxytetradecanoyl-[acyl-carrier protein] + NADP+ <=> 3-Oxotetradecanoyl-[acp] + NADPH + H+ (R04566, EC 1.1.1.100). Catalysed by 3-oxoacyl-[acyl-carrier protein] reductase: M3M36_01465, M3M36_04645, M3M36_05455.
Step 23: (3R)-3-Hydroxytetradecanoyl-[acyl-carrier protein] <=> trans-Tetradec-2-enoyl-[acp]. (3R)-3-Hydroxytetradecanoyl-[acyl-carrier protein] <=> trans-Tetradec-2-enoyl-[acp] + H2O (R04568, EC 4.2.1.59). Catalysed by 3-hydroxyacyl-[acyl-carrier-protein] dehydratase: fabZ.
Step 24: trans-Tetradec-2-enoyl-[acp] <=> Tetradecanoyl-[acp]. Tetradecanoyl-[acp] + NAD+ <=> trans-Tetradec-2-enoyl-[acp] + NADH + H+ (R04966, EC 1.3.1.9). Catalysed by enoyl-[acyl-carrier protein] reductase II: M3M36_04635.
Step 25: Tetradecanoyl-[acp] + Malonyl-[acyl-carrier protein] <=> 3-Oxohexadecanoyl-[acp]. Tetradecanoyl-[acp] + Malonyl-[acyl-carrier protein] <=> 3-Oxohexadecanoyl-[acp] + CO2 + Acyl-carrier protein (R04968, EC 2.3.1.179). Catalysed by 3-oxoacyl-[acyl-carrier-protein] synthase II: fabF.
Step 26: 3-Oxohexadecanoyl-[acp] <=> (3R)-3-Hydroxypalmitoyl-[acyl-carrier protein]. (3R)-3-Hydroxypalmitoyl-[acyl-carrier protein] + NADP+ <=> 3-Oxohexadecanoyl-[acp] + NADPH + H+ (R04543, EC 1.1.1.100). Catalysed by 3-oxoacyl-[acyl-carrier protein] reductase: M3M36_01465, M3M36_04645, M3M36_05455.
Step 27: (3R)-3-Hydroxypalmitoyl-[acyl-carrier protein] <=> trans-Hexadec-2-enoyl-[acp]. (3R)-3-Hydroxypalmitoyl-[acyl-carrier protein] <=> trans-Hexadec-2-enoyl-[acp] + H2O (R04544, EC 4.2.1.59). Catalysed by 3-hydroxyacyl-[acyl-carrier-protein] dehydratase: fabZ.
Step 28: trans-Hexadec-2-enoyl-[acp] <=> Hexadecanoyl-[acp]. Hexadecanoyl-[acp] + NAD+ <=> trans-Hexadec-2-enoyl-[acp] + NADH + H+ (R04969, EC 1.3.1.9). Catalysed by enoyl-[acyl-carrier protein] reductase II: M3M36_04635.

## Reaction sequence 2
Step 1: 5-Phospho-alpha-D-ribose 1-diphosphate + L-Glutamine <=> 5-Phosphoribosylamine. 5-Phosphoribosylamine + Diphosphate + L-Glutamate <=> L-Glutamine + 5-Phospho-alpha-D-ribose 1-diphosphate + H2O (R01072, EC 2.4.2.14). Catalysed by amidophosphoribosyltransferase: purF (M3M36_03650).
Step 2: 5-Phosphoribosylamine <=> 5'-Phosphoribosylglycinamide. ATP + 5-Phosphoribosylamine + Glycine <=> ADP + Orthophosphate + 5'-Phosphoribosylglycinamide (R04144, EC 6.3.4.13). Catalysed by phosphoribosylamine---glycine ligase: purD (M3M36_03630).
Step 3: 5'-Phosphoribosylglycinamide <=> 5'-Phosphoribosyl-N-formylglycinamide. 10-Formyltetrahydrofolate + 5'-Phosphoribosylglycinamide <=> Tetrahydrofolate + 5'-Phosphoribosyl-N-formylglycinamide (R04325, EC 2.1.2.2). Catalysed by phosphoribosylglycinamide formyltransferase 1: purN (M3M36_03640).
Step 4: 5'-Phosphoribosyl-N-formylglycinamide <=> 2-(Formamido)-N1-(5'-phosphoribosyl)acetamidine. ATP + 5'-Phosphoribosyl-N-formylglycinamide + L-Glutamine + H2O <=> ADP + Orthophosphate + 2-(Formamido)-N1-(5'-phosphoribosyl)acetamidine + L-Glutamate (R04463, EC 6.3.5.3). Catalysed by phosphoribosylformylglycinamidine synthase subunit PurS: purS (M3M36_03665); phosphoribosylformylglycinamidine synthase subunit PurQ / glutaminase: purQ (M3M36_03660); phosphoribosylformylglycinamidine synthase subunit PurL: purL (M3M36_03655).
Step 5: 2-(Formamido)-N1-(5'-phosphoribosyl)acetamidine <=> Aminoimidazole ribotide. ATP + 2-(Formamido)-N1-(5'-phosphoribosyl)acetamidine <=> ADP + Orthophosphate + Aminoimidazole ribotide (R04208, EC 6.3.3.1). Catalysed by phosphoribosylformylglycinamidine cyclo-ligase: purM (M3M36_03645).
Step 6: Aminoimidazole ribotide <=> 5-Carboxyamino-1-(5-phospho-D-ribosyl)imidazole. ATP + Aminoimidazole ribotide + HCO3- <=> ADP + Orthophosphate + 5-Carboxyamino-1-(5-phospho-D-ribosyl)imidazole (R07404, EC 6.3.4.18). Catalysed by 5-(carboxyamino)imidazole ribonucleotide synthase: purK (M3M36_03675).
Step 7: 5-Carboxyamino-1-(5-phospho-D-ribosyl)imidazole <=> 1-(5-Phospho-D-ribosyl)-5-amino-4-imidazolecarboxylate (R07405, EC 5.4.99.18). Catalysed by 5-(carboxyamino)imidazole ribonucleotide mutase: purE (M3M36_03680).
Step 8: 1-(5-Phospho-D-ribosyl)-5-amino-4-imidazolecarboxylate <=> 1-(5'-Phosphoribosyl)-5-amino-4-(N-succinocarboxamide)-imidazole. ATP + 1-(5-Phospho-D-ribosyl)-5-amino-4-imidazolecarboxylate + L-Aspartate <=> ADP + Orthophosphate + 1-(5'-Phosphoribosyl)-5-amino-4-(N-succinocarboxamide)-imidazole (R04591, EC 6.3.2.6). Catalysed by phosphoribosylaminoimidazole-succinocarboxamide synthase: M3M36_03670.
Step 9: 1-(5'-Phosphoribosyl)-5-amino-4-(N-succinocarboxamide)-imidazole <=> 1-(5'-Phosphoribosyl)-5-amino-4-imidazolecarboxamide. 1-(5'-Phosphoribosyl)-5-amino-4-(N-succinocarboxamide)-imidazole <=> Fumarate + 1-(5'-Phosphoribosyl)-5-amino-4-imidazolecarboxamide (R04559, EC 4.3.2.2). Catalysed by adenylosuccinate lyase: purB (M3M36_00905).
Step 10: 1-(5'-Phosphoribosyl)-5-amino-4-imidazolecarboxamide <=> 1-(5'-Phosphoribosyl)-5-formamido-4-imidazolecarboxamide. 10-Formyltetrahydrofolate + 1-(5'-Phosphoribosyl)-5-amino-4-imidazolecarboxamide <=> Tetrahydrofolate + 1-(5'-Phosphoribosyl)-5-formamido-4-imidazolecarboxamide (R04560, EC 2.1.2.3). Catalysed by phosphoribosylaminoimidazolecarboxamide formyltransferase / IMP cyclohydrolase: purH (M3M36_03635).
Step 11: 1-(5'-Phosphoribosyl)-5-formamido-4-imidazolecarboxamide <=> IMP. IMP + H2O <=> 1-(5'-Phosphoribosyl)-5-formamido-4-imidazolecarboxamide (R01127, EC 3.5.4.10). Catalysed by phosphoribosylaminoimidazolecarboxamide formyltransferase / IMP cyclohydrolase: purH.

## Reaction sequence 3
Step 1: D-Fructose 6-phosphate <=> D-Glucosamine 6-phosphate. L-Glutamine + D-Fructose 6-phosphate <=> L-Glutamate + D-Glucosamine 6-phosphate (R00768, EC 2.6.1.16). Catalysed by glutamine---fructose-6-phosphate transaminase (isomerizing): glmS (M3M36_06540).
Step 2: D-Glucosamine 6-phosphate <=> alpha-D-Glucosamine 1-phosphate. alpha-D-Glucosamine 1-phosphate <=> D-Glucosamine 6-phosphate (R02060, EC 5.4.2.10). Catalysed by phosphoglucosamine mutase: glmM (M3M36_06330).
Step 3: alpha-D-Glucosamine 1-phosphate <=> N-Acetyl-alpha-D-glucosamine 1-phosphate. Acetyl-CoA + alpha-D-Glucosamine 1-phosphate <=> CoA + N-Acetyl-alpha-D-glucosamine 1-phosphate (R05332, EC 2.3.1.157). Catalysed by bifunctional UDP-N-acetylglucosamine pyrophosphorylase / glucosamine-1-phosphate N-acetyltransferase: glmU (M3M36_05990).
Step 4: N-Acetyl-alpha-D-glucosamine 1-phosphate <=> UDP-N-acetyl-alpha-D-glucosamine. UTP + N-Acetyl-alpha-D-glucosamine 1-phosphate <=> Diphosphate + UDP-N-acetyl-alpha-D-glucosamine (R00416, EC 2.7.7.23). Catalysed by bifunctional UDP-N-acetylglucosamine pyrophosphorylase / glucosamine-1-phosphate N-acetyltransferase: glmU.
Step 5: UDP-N-acetyl-alpha-D-glucosamine <=> UDP-N-acetyl-3-(1-carboxyvinyl)-D-glucosamine. Phosphoenolpyruvate + UDP-N-acetyl-alpha-D-glucosamine <=> UDP-N-acetyl-3-(1-carboxyvinyl)-D-glucosamine + Orthophosphate (R00660, EC 2.5.1.7). Catalysed by UDP-N-acetylglucosamine 1-carboxyvinyltransferase: M3M36_02480.
Step 6: UDP-N-acetyl-3-(1-carboxyvinyl)-D-glucosamine <=> UDP-N-acetylmuramate. UDP-N-acetylmuramate + NAD+ <=> UDP-N-acetyl-3-(1-carboxyvinyl)-D-glucosamine + NADH + H+ (R03191, EC 1.3.1.98). Catalysed by UDP-N-acetylmuramate dehydrogenase: murB (M3M36_06310). Alternatively: UDP-N-acetylmuramate + NADP+ <=> UDP-N-acetyl-3-(1-carboxyvinyl)-D-glucosamine + NADPH + H+ (R03192, EC 1.3.1.98). Catalysed by UDP-N-acetylmuramate dehydrogenase: murB.

## Reaction sequence 4
Step 1: Chorismate <=> Anthranilate. Chorismate + Ammonia <=> Anthranilate + Pyruvate + H2O (R00985, EC 4.1.3.27). Catalysed by anthranilate synthase component I: M3M36_05405; anthranilate synthase component II: M3M36_05410. Alternatively: Chorismate + L-Glutamine <=> Anthranilate + Pyruvate + L-Glutamate (R00986, EC 4.1.3.27). Catalysed by anthranilate synthase component I: M3M36_05405; anthranilate synthase component II: M3M36_05410.
Step 2: Anthranilate <=> N-(5-Phospho-D-ribosyl)anthranilate. N-(5-Phospho-D-ribosyl)anthranilate + Diphosphate <=> Anthranilate + 5-Phospho-alpha-D-ribose 1-diphosphate (R01073, EC 2.4.2.18). Catalysed by anthranilate phosphoribosyltransferase: trpD (M3M36_05415).
Step 3: N-(5-Phospho-D-ribosyl)anthranilate <=> 1-(2-Carboxyphenylamino)-1-deoxy-D-ribulose 5-phosphate (R03509, EC 5.3.1.24). Catalysed by phosphoribosylanthranilate isomerase: M3M36_05425.
Step 4: 1-(2-Carboxyphenylamino)-1-deoxy-D-ribulose 5-phosphate <=> Indoleglycerol phosphate. 1-(2-Carboxyphenylamino)-1-deoxy-D-ribulose 5-phosphate <=> Indoleglycerol phosphate + CO2 + H2O (R03508, EC 4.1.1.48). Catalysed by indole-3-glycerol phosphate synthase: trpC (M3M36_05420).
Step 5: Indoleglycerol phosphate <=> L-Tryptophan. L-Serine + Indoleglycerol phosphate <=> L-Tryptophan + D-Glyceraldehyde 3-phosphate + H2O (R02722, EC 4.2.1.20). Catalysed by tryptophan synthase alpha chain: trpA (M3M36_05435); tryptophan synthase beta chain: trpB (M3M36_05430).

## Reaction sequence 5
Step 1: Glycerone phosphate <=> D-Glyceraldehyde 3-phosphate. D-Glyceraldehyde 3-phosphate <=> Glycerone phosphate (R01015, EC 5.3.1.1). Catalysed by triosephosphate isomerase (TIM): tpiA (M3M36_05080).
Step 2: D-Glyceraldehyde 3-phosphate <=> 3-Phospho-D-glyceroyl phosphate. D-Glyceraldehyde 3-phosphate + Orthophosphate + NAD+ <=> 3-Phospho-D-glyceroyl phosphate + NADH + H+ (R01061, EC 1.2.1.12). Catalysed by glyceraldehyde 3-phosphate dehydrogenase (phosphorylating): gap (M3M36_04605).
Step 3: 3-Phospho-D-glyceroyl phosphate <=> 3-Phospho-D-glycerate. ATP + 3-Phospho-D-glycerate <=> ADP + 3-Phospho-D-glyceroyl phosphate (R01512, EC 2.7.2.3). Catalysed by phosphoglycerate kinase: M3M36_04010.
Step 4: 3-Phospho-D-glycerate <=> 2-Phospho-D-glycerate. 2-Phospho-D-glycerate <=> 3-Phospho-D-glycerate (R01518, EC 5.4.2.11). Catalysed by 2,3-bisphosphoglycerate-dependent phosphoglycerate mutase: M3M36_00505, gpmA (M3M36_04040).
Step 5: 2-Phospho-D-glycerate <=> Phosphoenolpyruvate. 2-Phospho-D-glycerate <=> Phosphoenolpyruvate + H2O (R00658, EC 4.2.1.11). Catalysed by enolase 1/2/3: eno (M3M36_05085).
Step 6: Phosphoenolpyruvate <=> Pyruvate. ATP + Pyruvate <=> ADP + Phosphoenolpyruvate (R00200, EC 2.7.1.40). Catalysed by pyruvate kinase: pyk (M3M36_00440).

## Reaction sequence 6
Step 1: L-Aspartate <=> 4-Phospho-L-aspartate. ATP + L-Aspartate <=> ADP + 4-Phospho-L-aspartate (R00480, EC 2.7.2.4). Catalysed by aspartate kinase: M3M36_00175.
Step 2: 4-Phospho-L-aspartate <=> L-Aspartate 4-semialdehyde. L-Aspartate 4-semialdehyde + Orthophosphate + NADP+ <=> 4-Phospho-L-aspartate + NADPH + H+ (R02291, EC 1.2.1.11). Catalysed by aspartate-semialdehyde dehydrogenase: M3M36_00195.
Step 3: L-Aspartate 4-semialdehyde <=> L-Homoserine. L-Homoserine + NAD+ <=> L-Aspartate 4-semialdehyde + NADH + H+ (R01773, EC 1.1.1.3). Catalysed by homoserine dehydrogenase: M3M36_00185. Alternatively: L-Homoserine + NADP+ <=> L-Aspartate 4-semialdehyde + NADPH + H+ (R01775, EC 1.1.1.3). Catalysed by homoserine dehydrogenase: M3M36_00185.
Step 4: L-Homoserine <=> O-Phospho-L-homoserine. ATP + L-Homoserine <=> ADP + O-Phospho-L-homoserine (R01771, EC 2.7.1.39). Catalysed by homoserine kinase: thrB (M3M36_00180).
Step 5: O-Phospho-L-homoserine <=> L-Threonine. O-Phospho-L-homoserine + H2O <=> L-Threonine + Orthophosphate (R01466, EC 4.2.3.1). Catalysed by threonine synthase: thrC (M3M36_00190).

## Reaction sequence 7
Step 1: L-Glutamate <=> N-Acetyl-L-glutamate. Acetyl-CoA + L-Glutamate <=> CoA + N-Acetyl-L-glutamate (R00259, EC 2.3.1.1). Catalysed by glutamate N-acetyltransferase / amino-acid N-acetyltransferase: argJ (M3M36_02845).
Step 2: N-Acetyl-L-glutamate <=> N-Acetyl-L-glutamate 5-phosphate. ATP + N-Acetyl-L-glutamate <=> ADP + N-Acetyl-L-glutamate 5-phosphate (R02649, EC 2.7.2.8). Catalysed by acetylglutamate kinase: M3M36_02850.
Step 3: N-Acetyl-L-glutamate 5-phosphate <=> N-Acetyl-L-glutamate 5-semialdehyde. N-Acetyl-L-glutamate 5-semialdehyde + Orthophosphate + NADP+ <=> N-Acetyl-L-glutamate 5-phosphate + NADPH + H+ (R03443, EC 1.2.1.38). Catalysed by N-acetyl-gamma-glutamyl-phosphate reductase: argC (M3M36_02840).
Step 4: N-Acetyl-L-glutamate 5-semialdehyde <=> N-Acetylornithine. N-Acetylornithine + 2-Oxoglutarate <=> N-Acetyl-L-glutamate 5-semialdehyde + L-Glutamate (R02283, EC 2.6.1.11). Catalysed by acetylornithine/N-succinyldiaminopimelate aminotransferase: M3M36_02860.
Step 5: N-Acetylornithine <=> L-Ornithine. N-Acetylornithine + L-Glutamate <=> L-Ornithine + N-Acetyl-L-glutamate (R02282, EC 2.3.1.35). Catalysed by glutamate N-acetyltransferase / amino-acid N-acetyltransferase: argJ.

## Reaction sequence 8
Step 1: beta-D-Glucose 6-phosphate <=> D-Glucono-1,5-lactone 6-phosphate. beta-D-Glucose 6-phosphate + NADP+ <=> D-Glucono-1,5-lactone 6-phosphate + NADPH + H+ (R02736, EC 1.1.1.363, 1.1.1.49). Catalysed by glucose-6-phosphate 1-dehydrogenase: zwf (M3M36_03465). Alternatively: beta-D-Glucose 6-phosphate + NAD+ <=> D-Glucono-1,5-lactone 6-phosphate + NADH + H+ (R10907, EC 1.1.1.363). Catalysed by glucose-6-phosphate 1-dehydrogenase: zwf.
Step 2: D-Glucono-1,5-lactone 6-phosphate <=> 6-Phospho-D-gluconate. D-Glucono-1,5-lactone 6-phosphate + H2O <=> 6-Phospho-D-gluconate (R02035, EC 3.1.1.31). Catalysed by 6-phosphogluconolactonase: M3M36_06495.
Step 3: 6-Phospho-D-gluconate <=> D-Ribulose 5-phosphate. 6-Phospho-D-gluconate + NADP+ <=> D-Ribulose 5-phosphate + CO2 + NADPH + H+ (R01528, EC 1.1.1.44). Catalysed by 6-phosphogluconate dehydrogenase: gnd (M3M36_05810). Alternatively: 6-Phospho-D-gluconate + NAD+ <=> D-Ribulose 5-phosphate + CO2 + NADH + H+ (R10221, EC 1.1.1.343). Catalysed by 6-phosphogluconate dehydrogenase: gnd.

## Reaction sequence 9
Step 1: Pantothenate <=> D-4'-Phosphopantothenate. ATP + Pantothenate <=> ADP + D-4'-Phosphopantothenate (R03018, EC 2.7.1.33). Catalysed by type I pantothenate kinase: M3M36_04020.
Step 2: D-4'-Phosphopantothenate <=> (R)-4'-Phosphopantothenoyl-L-cysteine. CTP + D-4'-Phosphopantothenate + L-Cysteine <=> CMP + Diphosphate + (R)-4'-Phosphopantothenoyl-L-cysteine (R04231, EC 6.3.2.5). Catalysed by phosphopantothenoylcysteine decarboxylase / phosphopantothenate---cysteine ligase: coaBC (M3M36_00150).
Step 3: (R)-4'-Phosphopantothenoyl-L-cysteine <=> Pantetheine 4'-phosphate. (R)-4'-Phosphopantothenoyl-L-cysteine <=> Pantetheine 4'-phosphate + CO2 (R03269, EC 4.1.1.36). Catalysed by phosphopantothenoylcysteine decarboxylase / phosphopantothenate---cysteine ligase: coaBC.
Step 4: Pantetheine 4'-phosphate <=> Dephospho-CoA. ATP + Pantetheine 4'-phosphate <=> Diphosphate + Dephospho-CoA (R03035, EC 2.7.7.3). Catalysed by pantetheine-phosphate adenylyltransferase: coaD (M3M36_06075).
Step 5: Dephospho-CoA <=> CoA. ATP + Dephospho-CoA <=> ADP + CoA (R00130, EC 2.7.1.24). Catalysed by dephospho-CoA kinase: coaE (M3M36_05730).

## Reaction sequence 10
Step 1: Tetrahydrofolate <=> 5,10-Methylenetetrahydrofolate. 5,10-Methylenetetrahydrofolate + Glycine + H2O <=> Tetrahydrofolate + L-Serine (R00945, EC 2.1.2.1). Catalysed by glycine hydroxymethyltransferase: M3M36_00475.
Step 2: 5,10-Methylenetetrahydrofolate <=> 5,10-Methenyltetrahydrofolate. 5,10-Methylenetetrahydrofolate + NADP+ <=> 5,10-Methenyltetrahydrofolate + NADPH (R01220, EC 1.5.1.5). Catalysed by methylenetetrahydrofolate dehydrogenase (NADP+) / methenyltetrahydrofolate cyclohydrolase: M3M36_05535.
Step 3: 5,10-Methenyltetrahydrofolate <=> 10-Formyltetrahydrofolate. 5,10-Methenyltetrahydrofolate + H2O <=> 10-Formyltetrahydrofolate + H+ (R01655, EC 3.5.4.9). Catalysed by methylenetetrahydrofolate dehydrogenase (NADP+) / methenyltetrahydrofolate cyclohydrolase: M3M36_05535.
Step 4: 10-Formyltetrahydrofolate <=> Tetrahydrofolate. Tetrahydrofolate + Formate + ATP <=> ADP + Orthophosphate + 10-Formyltetrahydrofolate (R00943, EC 6.3.4.3). Catalysed by formate--tetrahydrofolate ligase: M3M36_03625.

## Reaction sequence 11 (genes listed for only part of it)
Step 1: Acetyl-CoA <=> Malonyl-CoA. ATP + Acetyl-CoA + HCO3- <=> ADP + Orthophosphate + Malonyl-CoA (R00742, EC 6.4.1.2). Catalysed by acetyl-CoA carboxylase, biotin carboxylase subunit: M3M36_04665; acetyl-CoA carboxylase carboxyl transferase subunit alpha: M3M36_04675; acetyl-CoA carboxylase carboxyl transferase subunit beta: accD (M3M36_04670); acetyl-CoA carboxylase biotin carboxyl carrier protein: accB (M3M36_04655).
Step 2: Malonyl-CoA <=> Malonyl-[acyl-carrier protein]. Malonyl-CoA + Acyl-carrier protein <=> CoA + Malonyl-[acyl-carrier protein] (R01626, EC 2.3.1.39). Catalysed by [acyl-carrier-protein] S-malonyltransferase: M3M36_04640.
Step 3: From the substrate of step 1: Acetyl-CoA <=> Acetyl-[acyl-carrier protein]. Reaction R01624. No gene is listed for this step.
Step 4: Acetyl-[acyl-carrier protein] + Malonyl-[acyl-carrier protein] <=> Acetoacetyl-[acp]. Reaction R04355 (fabF), as in step 1 of reaction sequence 1.
- Alternative to steps 3-4: Acetyl-CoA + Malonyl-[acyl-carrier protein] <=> Acetoacetyl-[acp]. Acetyl-CoA + Malonyl-[acyl-carrier protein] <=> Acetoacetyl-[acp] + CoA + CO2 (R10707, EC 2.3.1.180). Catalysed by 3-oxoacyl-[acyl-carrier-protein] synthase III: M3M36_04490, M3M36_04625.

## Reaction sequence 12
Step 1: 5-(2-Hydroxyethyl)-4-methylthiazole <=> 4-Methyl-5-(2-phosphooxyethyl)thiazole. ATP + 5-(2-Hydroxyethyl)-4-methylthiazole <=> ADP + 4-Methyl-5-(2-phosphooxyethyl)thiazole (R04448, EC 2.7.1.50). Catalysed by hydroxyethylthiazole kinase: thiM (M3M36_00940).
Step 2: New starting compound: 4-Amino-5-hydroxymethyl-2-methylpyrimidine <=> 4-Amino-2-methyl-5-(phosphooxymethyl)pyrimidine. ATP + 4-Amino-5-hydroxymethyl-2-methylpyrimidine <=> ADP + 4-Amino-2-methyl-5-(phosphooxymethyl)pyrimidine (R03471, EC 2.7.1.49). Catalysed by hydroxymethylpyrimidine/phosphomethylpyrimidine kinase: thiD (M3M36_00950).
Step 3: 4-Amino-2-methyl-5-(phosphooxymethyl)pyrimidine <=> 4-Amino-5-hydroxymethyl-2-methylpyrimidine diphosphate. ATP + 4-Amino-2-methyl-5-(phosphooxymethyl)pyrimidine <=> ADP + 4-Amino-5-hydroxymethyl-2-methylpyrimidine diphosphate (R04509, EC 2.7.4.7). Catalysed by hydroxymethylpyrimidine/phosphomethylpyrimidine kinase: thiD.
Step 4: 4-Amino-5-hydroxymethyl-2-methylpyrimidine diphosphate + 4-Methyl-5-(2-phosphooxyethyl)thiazole <=> Thiamin monophosphate. 4-Amino-5-hydroxymethyl-2-methylpyrimidine diphosphate + 4-Methyl-5-(2-phosphooxyethyl)thiazole <=> Diphosphate + Thiamin monophosphate (R03223, EC 2.5.1.3). Catalysed by thiamine-phosphate pyrophosphorylase: thiE (M3M36_00945).

## Reaction sequence 13
Step 1: Dimethylallyl diphosphate + Isopentenyl diphosphate <=> Geranyl diphosphate. Dimethylallyl diphosphate + Isopentenyl diphosphate <=> Diphosphate + Geranyl diphosphate (R01658, EC 2.5.1.1). Catalysed by geranylgeranyl diphosphate synthase, type II: M3M36_06025.
Step 2: Geranyl diphosphate + Isopentenyl diphosphate <=> trans,trans-Farnesyl diphosphate. Geranyl diphosphate + Isopentenyl diphosphate <=> Diphosphate + trans,trans-Farnesyl diphosphate (R02003, EC 2.5.1.10). Catalysed by geranylgeranyl diphosphate synthase, type II: M3M36_06025.
Step 3: trans,trans-Farnesyl diphosphate + Isopentenyl diphosphate <=> Geranylgeranyl diphosphate. trans,trans-Farnesyl diphosphate + Isopentenyl diphosphate <=> Diphosphate + Geranylgeranyl diphosphate (R02061, EC 2.5.1.29). Catalysed by geranylgeranyl diphosphate synthase, type II: M3M36_06025.

## Reaction sequence 14
Step 1: L-Glutamate <=> L-Glutamyl 5-phosphate. ATP + L-Glutamate <=> ADP + L-Glutamyl 5-phosphate (R00239, EC 2.7.2.11). Catalysed by glutamate 5-kinase: proB (M3M36_00565).
Step 2: L-Glutamyl 5-phosphate <=> L-Glutamate 5-semialdehyde. L-Glutamate 5-semialdehyde + Orthophosphate + NADP+ <=> L-Glutamyl 5-phosphate + NADPH + H+ (R03313, EC 1.2.1.41). Catalysed by glutamate-5-semialdehyde dehydrogenase: M3M36_00570.
Step 3: L-Glutamate 5-semialdehyde <=> (S)-1-Pyrroline-5-carboxylate. L-Glutamate 5-semialdehyde <=> (S)-1-Pyrroline-5-carboxylate + H2O (R03314). Non-enzymatic.
Step 4: (S)-1-Pyrroline-5-carboxylate <=> L-Proline. L-Proline + NADP+ <=> (S)-1-Pyrroline-5-carboxylate + NADPH + H+ (R01251, EC 1.5.1.2). Catalysed by pyrroline-5-carboxylate reductase: M3M36_00975.

## Reaction sequence 15
Step 1: alpha-D-Glucose <=> alpha-D-Glucose 6-phosphate. ATP + alpha-D-Glucose <=> ADP + alpha-D-Glucose 6-phosphate (R01786, EC 2.7.1.2). Catalysed by glucokinase: M3M36_06150.
Step 2: alpha-D-Glucose 6-phosphate <=> D-Glucose 1-phosphate. D-Glucose 1-phosphate <=> alpha-D-Glucose 6-phosphate (R00959, EC 5.4.2.2). Catalysed by phosphoglucomutase: M3M36_02075.
Step 3: D-Glucose 1-phosphate <=> UDP-glucose. UTP + D-Glucose 1-phosphate <=> Diphosphate + UDP-glucose (R00289, EC 2.7.7.9). Catalysed by UTP--glucose-1-phosphate uridylyltransferase: galU (M3M36_02105).

## Reaction sequence 16
Step 1: Carbamoyl phosphate + L-Ornithine <=> L-Citrulline. Carbamoyl phosphate + L-Ornithine <=> Orthophosphate + L-Citrulline (R01398, EC 2.1.3.3). Catalysed by ornithine carbamoyltransferase: argF (M3M36_02835).
Step 2: L-Citrulline + L-Aspartate <=> N-(L-Arginino)succinate. ATP + L-Citrulline + L-Aspartate <=> AMP + Diphosphate + N-(L-Arginino)succinate (R01954, EC 6.3.4.5). Catalysed by argininosuccinate synthase: M3M36_03570.
Step 3: N-(L-Arginino)succinate <=> L-Arginine + Fumarate. N-(L-Arginino)succinate <=> Fumarate + L-Arginine (R01086, EC 4.3.2.1). Catalysed by argininosuccinate lyase: argH (M3M36_03565).

## Reaction sequence 17
Step 1: Acetyl-CoA <=> Acetyl phosphate. Acetyl-CoA + Orthophosphate <=> CoA + Acetyl phosphate (R00230, EC 2.3.1.8). Catalysed by phosphate acetyltransferase: pta (M3M36_01710).
Step 2: Acetyl phosphate <=> Acetate. ATP + Acetate <=> ADP + Acetyl phosphate (R00315, EC 2.7.2.1). Catalysed by acetate kinase: M3M36_05580.

## Reaction sequence 18
Step 1: UDP-glucose <=> UDP-alpha-D-galactose (R00291, EC 5.1.3.2). Catalysed by UDP-glucose 4-epimerase: galE (M3M36_04245).
Step 2: UDP-alpha-D-galactose <=> UDP-alpha-D-galactofuranose (R00505, EC 5.4.99.9). Catalysed by UDP-galactopyranose mutase: glf (M3M36_06210).

## Reaction sequence 19 (genes listed for only part of it)
Step 1: beta-D-Glucose 6-phosphate <=> D-Glucono-1,5-lactone 6-phosphate. Reaction R02736 (zwf), as in step 1 of reaction sequence 8. Alternatively: Reaction R10907 (zwf), as in step 1 of reaction sequence 8.
Step 2: D-Glucono-1,5-lactone 6-phosphate <=> 6-Phospho-D-gluconate. Reaction R02035 (M3M36_06495), as in step 2 of reaction sequence 8.
Step 3: 6-Phospho-D-gluconate <=> D-Ribulose 5-phosphate. Reaction R01528 (gnd), as in step 3 of reaction sequence 8. Alternatively: Reaction R10221 (gnd), as in step 3 of reaction sequence 8.
Step 4: D-Ribulose 5-phosphate <=> D-Xylulose 5-phosphate (R01529, EC 5.1.3.1). Catalysed by ribulose-phosphate 3-epimerase: rpe (M3M36_01870).
Step 5: From the product of step 3: D-Ribulose 5-phosphate <=> D-Ribose 5-phosphate. D-Ribose 5-phosphate <=> D-Ribulose 5-phosphate (R01056, EC 5.3.1.6). Catalysed by ribose 5-phosphate isomerase A: rpiA (M3M36_03535).
Step 6: D-Ribose 5-phosphate + D-Xylulose 5-phosphate <=> Sedoheptulose 7-phosphate + D-Glyceraldehyde 3-phosphate. Reaction R01641. No gene is listed for this step.
Step 7: Sedoheptulose 7-phosphate + D-Glyceraldehyde 3-phosphate <=> D-Erythrose 4-phosphate + D-Fructose 6-phosphate. Reaction R08575. No gene is listed for this step.
Step 8: D-Erythrose 4-phosphate + D-Xylulose 5-phosphate <=> D-Fructose 6-phosphate + D-Glyceraldehyde 3-phosphate. Reaction R01067. No gene is listed for this step.
Step 9: D-Fructose 6-phosphate <=> alpha-D-Glucose 6-phosphate. alpha-D-Glucose 6-phosphate <=> D-Fructose 6-phosphate (R13199, EC 5.3.1.9). Catalysed by glucose-6-phosphate isomerase: M3M36_05270.

Name of this pathway: Metabolic pathways - Fructobacillus americanaquae
KEGG pathway fru01100
Class: Pathway map
